AGORA2 Escherichia coli XH001: Bile acid metabolism
Organism: Escherichia coli XH001
3 reactions.

reaction | equation | compartment | EC | gene rule | PMID
7-alpha-hydroxysteroid dehydrogenase | Cholate + Nicotinamide adenine dinucleotide <=> 3alpha,12alpha-Dihydroxy-7-oxo-5beta-cholanate + proton + Nicotinamide adenine dinucleotide - reduced | cytosol | - | - | -
7-alpha hydroxysteroid dehydrogenase, NAD+ dependent, cholate specific, periplasmatic | Cholate [periplasm] + Nicotinamide adenine dinucleotide [cytosol] <=> 3alpha,12alpha-Dihydroxy-7-oxo-5beta-cholanate [periplasm] + proton [cytosol] + Nicotinamide adenine dinucleotide - reduced [cytosol] | several | - | - | -
7-alpha hydroxysteroid dehydrogenase, NAD+ dependent, chenodeoxycholate specific, periplasmatic | chenodeoxycholate [periplasm] + Nicotinamide adenine dinucleotide [cytosol] <=> 7-Dehydrochenodeoxycholate [periplasm] + proton [cytosol] + Nicotinamide adenine dinucleotide - reduced [cytosol] | several | - | - | -